alkane biosynthesis I in an organism or community that the file does not name
Subsystem of BV (cumbof/muODE), a genome-scale metabolic model of an organism or community that the file does not name. It holds 4 reactions and 1 gene.

- ATP + ACP + Myristic acid -> H+ + AMP + PPi + Myristoyl-ACP in the cytosol. myristate-[acyl-carrier-protein] ligase (EC 6.2.1.20), encoded by CP000139_1_1513.
- ATP + ACP + ddca -> H+ + AMP + PPi + Dodecanoyl-ACP in the cytosol. laurate-[acyl-carrier-protein] ligase (EC 6.2.1.20), encoded by CP000139_1_1513.
- ATP + ACP + Decanoate -> H+ + AMP + PPi + Decanoyl-ACP in the cytosol. acyl-[acyl-carrier-protein] synthetase  (n-C10:0) (EC 6.2.1.20), encoded by CP000139_1_1513.
- ATP + ACP + octanoate -> H+ + AMP + PPi + Octanoyl-ACP in the cytosol. acyl-[acyl-carrier-protein] synthetase  (n-C8:0) (EC 6.2.1.20), encoded by CP000139_1_1513.